Cysteine Metabolism in an organism or community that the file does not name
Subsystem of LF_bin_3_pep (JianfengLiu1/Biohydrogen_GEMs_iMeta), a genome-scale metabolic model of an organism or community that the file does not name. It holds 6 reactions and 7 genes.
The model file names no subsystems; reactions are grouped by the subsystem or pathway that their identifiers have in BiGG, VMH, KEGG or MetaCyc, so a group may be only a fragment of its pathway.

- Cys Gly + H2O -> L-Cysteine + Glycine in the cytosol. Alanyl aminopeptidase (cys-gly) (EC 3.4.11.1, 3.4.11.2, 3.4.11.23, 3.4.13.-, 3.4.13.18), encoded by LF_bin_3_GM001335 or LF_bin_3_GM001542.
- L-Cysteine + H2O -> Hydrogen sulfide + Ammonium + Pyruvate in the cytosol. Cysteine Desulfhydrase (EC 4.4.1.1, 4.4.1.28, 4.4.1.8), encoded by LF_bin_3_GM000312 or LF_bin_3_GM001422.
- O-Acetyl-L-serine + Hydrogen sulfide -> Acetate + L-Cysteine + H+ in the cytosol. Cysteine synthase (EC 2.5.1.47, 2.5.1.65), encoded by LF_bin_3_GM000762 or LF_bin_3_GM001596.
- L-Cysteine <-> L-Alanine + Sulfur in the cytosol. Cysteine desulfurase, no gene assigned.
- O-Acetyl-L-serine + Hydrogen sulfide -> Acetate + L-Cysteine + H+ in the cytosol. Cysteine synthase (EC 2.5.1.47, 2.5.1.65), encoded by LF_bin_3_GM001596.
- Acetyl-CoA + L-Serine <-> O-Acetyl-L-serine + CoA in the cytosol. Serine O-acetyltransferase (EC 2.3.1.30), encoded by LF_bin_3_GM000628.